# Arginine and proline metabolism - Sphingomonas sp. NIC1
KEGG pathway snj00330
Organism: Sphingomonas sp. NIC1 (Prokaryotes > Bacteria > Alphaproteobacteria > Sphingomonas)
The steps and any description are KEGG's general ones. This genome's genes are matched to them by orthology.
Class: Metabolism > Amino acid metabolism

[Proline biosynthesis, glutamate => proline (module M00015, complete in this genome)]
Step 1: L-Glutamate => L-Glutamyl 5-phosphate. ATP + L-Glutamate <=> ADP + L-Glutamyl 5-phosphate (R00239, EC 2.7.2.11). Catalysed by glutamate 5-kinase: A7E77_12765.
Step 2: L-Glutamyl 5-phosphate => L-Glutamate 5-semialdehyde. L-Glutamate 5-semialdehyde + Orthophosphate + NADP+ <=> L-Glutamyl 5-phosphate + NADPH + H+ (R03313, EC 1.2.1.41). Catalysed by glutamate-5-semialdehyde dehydrogenase: A7E77_06365.
Step 3: L-Glutamate 5-semialdehyde <=> (S)-1-Pyrroline-5-carboxylate. L-Glutamate 5-semialdehyde <=> (S)-1-Pyrroline-5-carboxylate + H2O (R03314). Non-enzymatic.
Step 4: (S)-1-Pyrroline-5-carboxylate <=> L-Proline. L-Proline + NADP+ <=> (S)-1-Pyrroline-5-carboxylate + NADPH + H+ (R01251, EC 1.5.1.2). Catalysed by pyrroline-5-carboxylate reductase: A7E77_11350.

[Proline degradation, proline => glutamate (module M00970, complete in this genome)]
Step 1: L-Proline => (S)-1-Pyrroline-5-carboxylate. L-Proline + Quinone <=> (S)-1-Pyrroline-5-carboxylate + Hydroquinone (R01253, EC 1.5.5.2). Catalysed by RHH-type transcriptional regulator, proline utilization regulon repressor / proline dehydrogenase / delta 1-pyrroline-5-carboxylate dehydrogenase: putA (A7E77_13630).
Step 2: (S)-1-Pyrroline-5-carboxylate <=> L-Glutamate 5-semialdehyde. L-Glutamate 5-semialdehyde <=> (S)-1-Pyrroline-5-carboxylate + H2O (R03314). Non-enzymatic.
Step 3: L-Glutamate 5-semialdehyde => L-Glutamate. L-Glutamate 5-semialdehyde + NADP+ + H2O <=> L-Glutamate + NADPH + H+ (R13148, EC 1.2.1.88). Catalysed by RHH-type transcriptional regulator, proline utilization regulon repressor / proline dehydrogenase / delta 1-pyrroline-5-carboxylate dehydrogenase: putA.

[Arginine succinyltransferase pathway, arginine => glutamate (module M00879, partly present)]
Step 1: L-Arginine => N2-Succinyl-L-arginine. Succinyl-CoA + L-Arginine <=> CoA + N2-Succinyl-L-arginine (R00832, EC 2.3.1.109). Catalysed by arginine N-succinyltransferase: A7E77_15570.
Step 2: N2-Succinyl-L-arginine => N2-Succinyl-L-ornithine. N2-Succinyl-L-arginine + 2 H2O <=> N2-Succinyl-L-ornithine + CO2 + 2 Ammonia (R04189, EC 3.5.3.23). Catalysed by succinylarginine dihydrolase: A7E77_15575.
Step 3: N2-Succinyl-L-ornithine => N-Succinyl-L-glutamate 5-semialdehyde. Reaction R04217. No gene is listed for this step.
Step 4: N-Succinyl-L-glutamate 5-semialdehyde => N-Succinyl-L-glutamate. N-Succinyl-L-glutamate 5-semialdehyde + NAD+ + H2O <=> N-Succinyl-L-glutamate + NADH + H+ (R05049, EC 1.2.1.71). Catalysed by succinylglutamic semialdehyde dehydrogenase: A7E77_01600.
Step 5: N-Succinyl-L-glutamate => L-Glutamate. Reaction R00411. No gene is listed for this step.

[GABA biosynthesis, eukaryotes, putrescine => GABA (module M00135, partly present)]
Step 1: Putrescine => N-Acetylputrescine. Reaction R01156. No gene is listed for this step.
Step 2: N-Acetylputrescine => N4-Acetylaminobutanal. N-Acetylputrescine + H2O + Oxygen <=> N4-Acetylaminobutanal + Ammonia + Hydrogen peroxide (R04025, EC 1.4.3.4). Catalysed by monoamine oxidase: A7E77_12345.
Step 3: N4-Acetylaminobutanal => 4-Acetamidobutanoate. N4-Acetylaminobutanal + NAD+ + H2O <=> 4-Acetamidobutanoate + NADH + H+ (R05050, EC 1.2.1.3). Catalysed by aldehyde dehydrogenase (NAD+): A7E77_11225.
Step 4: 4-Acetamidobutanoate => 4-Aminobutanoate. Reaction R01987. No gene is listed for this step.

[Further reactions]
  (S)-1-Pyrroline-5-carboxylate <=> L-Proline. L-Proline + NAD+ <=> (S)-1-Pyrroline-5-carboxylate + NADH + H+ (R01248, EC 1.5.1.2). Catalysed by pyrroline-5-carboxylate reductase: A7E77_11350.
  L-Ornithine => Putrescine. L-Ornithine <=> Putrescine + CO2 (R00670, EC 4.1.1.17). Catalysed by ornithine decarboxylase: A7E77_12330.
  4-Guanidinobutanamide => 4-Guanidinobutanoate. 4-Guanidinobutanamide + H2O <=> 4-Guanidinobutanoate + Ammonia (R03180, EC 3.5.1.4). Catalysed by amidase: A7E77_01285, A7E77_11095.
  Agmatine => N-Carbamoylputrescine. Agmatine + H2O <=> N-Carbamoylputrescine + Ammonia (R01416, EC 3.5.3.12). Catalysed by agmatine deiminase: A7E77_08650.
  N-Carbamoylputrescine => Putrescine. N-Carbamoylputrescine + H2O <=> Putrescine + CO2 + Ammonia (R01152, EC 3.5.1.53). Catalysed by N-carbamoylputrescine amidase: A7E77_08660.
  4-Aminobutyraldehyde => 4-Aminobutanoate. 4-Aminobutyraldehyde + NADP+ + H2O <=> 4-Aminobutanoate + NADPH + H+ (R01986, EC 1.2.1.3). Catalysed by aldehyde dehydrogenase (NAD+): A7E77_11225.
  4-Aminobutyraldehyde => 4-Aminobutanoate. 4-Aminobutyraldehyde + NAD+ + H2O <=> 4-Aminobutanoate + NADH + H+ (R02549, EC 1.2.1.3). Catalysed by aldehyde dehydrogenase (NAD+): A7E77_11225.
  L-Glutamate 5-semialdehyde => L-Glutamate. L-Glutamate 5-semialdehyde + NAD+ + H2O <=> L-Glutamate + NADH + H+ (R00245, EC 1.2.1.88). Catalysed by RHH-type transcriptional regulator, proline utilization regulon repressor / proline dehydrogenase / delta 1-pyrroline-5-carboxylate dehydrogenase: putA.
  (S)-1-Pyrroline-5-carboxylate => L-Glutamate. (S)-1-Pyrroline-5-carboxylate + NAD+ + 2 H2O <=> L-Glutamate + NADH + H+ (R00707, EC 1.2.1.88). Catalysed by RHH-type transcriptional regulator, proline utilization regulon repressor / proline dehydrogenase / delta 1-pyrroline-5-carboxylate dehydrogenase: putA.
  L-Proline => Hydroxyproline. L-Proline + 2-Oxoglutarate + Oxygen <=> Hydroxyproline + Succinate + CO2 (R01252, EC 1.14.11.2). Catalysed by prolyl 4-hydroxylase: A7E77_01490, A7E77_03020, A7E77_11010.
  L-1-Pyrroline-3-hydroxy-5-carboxylate => Hydroxyproline. Hydroxyproline + NAD+ <=> L-1-Pyrroline-3-hydroxy-5-carboxylate + NADH + H+ (R03291, EC 1.5.1.2). Catalysed by pyrroline-5-carboxylate reductase: A7E77_11350.
  L-1-Pyrroline-3-hydroxy-5-carboxylate => Hydroxyproline. Hydroxyproline + NADP+ <=> L-1-Pyrroline-3-hydroxy-5-carboxylate + NADPH + H+ (R03293, EC 1.5.1.2). Catalysed by pyrroline-5-carboxylate reductase: A7E77_11350.
  L-4-Hydroxyglutamate semialdehyde => L-erythro-4-Hydroxyglutamate. L-erythro-4-Hydroxyglutamate + NADH + H+ <=> L-4-Hydroxyglutamate semialdehyde + NAD+ + H2O (R05051, EC 1.2.1.88). Catalysed by RHH-type transcriptional regulator, proline utilization regulon repressor / proline dehydrogenase / delta 1-pyrroline-5-carboxylate dehydrogenase: putA.
  L-erythro-4-Hydroxyglutamate => (4R)-4-Hydroxy-2-oxoglutarate. L-erythro-4-Hydroxyglutamate + 2-Oxoglutarate <=> (4R)-4-Hydroxy-2-oxoglutarate + L-Glutamate (R05052, EC 2.6.1.1). Catalysed by aspartate aminotransferase: A7E77_08345.
  L-1-Pyrroline-3-hydroxy-5-carboxylate => L-erythro-4-Hydroxyglutamate. L-1-Pyrroline-3-hydroxy-5-carboxylate + NAD+ + 2 H2O <=> L-erythro-4-Hydroxyglutamate + NADH + H+ (R04444, EC 1.2.1.88). Catalysed by RHH-type transcriptional regulator, proline utilization regulon repressor / proline dehydrogenase / delta 1-pyrroline-5-carboxylate dehydrogenase: putA.
  L-1-Pyrroline-3-hydroxy-5-carboxylate => L-erythro-4-Hydroxyglutamate. L-1-Pyrroline-3-hydroxy-5-carboxylate + NADP+ + 2 H2O <=> L-erythro-4-Hydroxyglutamate + NADPH + H+ (R04445, EC 1.2.1.88). Catalysed by RHH-type transcriptional regulator, proline utilization regulon repressor / proline dehydrogenase / delta 1-pyrroline-5-carboxylate dehydrogenase: putA.

[Modules complete in this genome]
  Proline biosynthesis, glutamate => proline (M00015)
  Proline degradation, proline => glutamate (M00970)
